One subsystem of Bacillota_E_sp_3 (MetabioinfomicsLab/Sanguineti_2025_code), a genome-scale metabolic model of an organism or community that the file does not name: 11 reactions and 3 genes.

- H+ + L-Lysine => CO2 + Cadaverine in the cytosol. L-lysine carboxy-lyase (cadaverine-forming) (EC 4.1.1.18), encoded by mca_mca_bin_173119_contig_53402_1814_51.
- 2-Oxoglutarate + L-Aspartate <=> Oxaloacetate + L-Glutamate in the cytosol. L-Aspartate:2-oxoglutarate aminotransferase (EC 2.6.1.1), encoded by mca_mca_bin_173119_contig_78321_2739_1567.
- 2-Oxoglutarate + L-Phenylalanine <=> L-Glutamate + Phenylpyruvate in the cytosol. L-Phenylalanine:2-oxoglutarate aminotransferase (EC 2.6.1.1), encoded by mca_mca_bin_173119_contig_78321_2739_1567.
- 2-Oxoglutarate + L-Tyrosine <=> L-Glutamate + p-hydroxyphenylpyruvate in the cytosol. L-Tyrosine:2-oxoglutarate aminotransferase (EC 2.6.1.1), encoded by mca_mca_bin_173119_contig_78321_2739_1567.
- 2-Oxoglutarate + L-Cysteine <=> L-Glutamate + Mercaptopyruvate in the cytosol. L-Cysteine:2-oxoglutarate aminotransferase (EC 2.6.1.1), encoded by mca_mca_bin_173119_contig_78321_2739_1567.
- 2-Oxoglutarate + L-Cysteate <=> L-Glutamate + 3-Sulfopyruvate in the cytosol. L-Cysteate:2-oxoglutarate aminotransferase (EC 2.6.1.1), encoded by mca_mca_bin_173119_contig_78321_2739_1567.
- 2-Oxoglutarate + 3-Sulfinoalanine <=> L-Glutamate + 3-Sulfinopyruvate in the cytosol. 3-Sulfino-L-alanine:2-oxoglutarate aminotransferase (EC 2.6.1.1), encoded by mca_mca_bin_173119_contig_78321_2739_1567.
- 2-Oxoglutarate + L-histidinol-phosphate <=> L-Glutamate + imidazole acetol-phosphate in the cytosol. 5-Amino-2-oxopentanoate:2-oxoglutarate aminotransferase (EC 2.6.1.9), encoded by mca_mca_bin_173119_contig_133323_127_1179.
- L-Glutamate + 4-methylthio 2-oxobutyrate <=> L-Methionine + 2-Oxoglutarate in the cytosol. 2-keto-4-methylthiobutyrate transamination (EC 2.6.1.57), no gene assigned.
- 2-Oxoglutarate + (2S,4R)-2-amino-4-hydroxypentanedioate <=> L-Glutamate + (2R)-2-hydroxy-4-oxopentanedioate in the cytosol. L-erythro-4-Hydroxyglutamate:2-oxoglutarate aminotransferase (EC 2.6.1.1), encoded by mca_mca_bin_173119_contig_78321_2739_1567.
- Oxaloacetate + Pretyrosine <=> L-Aspartate + Prephenate in the cytosol. L-arogenate:2-oxoglutarate aminotransferase (EC 2.6.1.57), no gene assigned.

Subsystem: map00960